One subsystem of BiGGr 562_46750, a genome-scale metabolic model of Escherichia coli (genome 562.46750): 23 reactions and 37 genes.
The model file names no subsystems; reactions are grouped by the subsystem or pathway that their identifiers have in BiGG, VMH, KEGG or MetaCyc, so a group may be only a fragment of its pathway.

reaction | equation | compartment | EC | gene rule | PMID
enolase | 2-phosphonato-D-glycerate(3-) <-> H2O + phosphonatoenolpyruvate | cytosol | 4.2.1.11 | HAKCLJGL_01052 | -
pyruvate kinase | ADP(3-) + hydron + phosphonatoenolpyruvate -> ATP(4-) + pyruvate | cytosol | 2.7.1.40 | HAKCLJGL_02144 or HAKCLJGL_02326 | -
glucose-1-phosphate adenylyltransferase | ATP(4-) + D-glucopyranose 1-phosphate(2-) + hydron -> ADP alpha-D-glucoside(2-) + diphosphate(3-) | cytosol | 2.7.7.27 | HAKCLJGL_00407 | -
phosphoenolpyruvate synthase | ATP(4-) + H2O + pyruvate -> adenosine 5'-monophosphate(2-) + 2 hydron + phosphonatoenolpyruvate + phosphate | cytosol | 2.7.9.2 | HAKCLJGL_02299 | -
glyceraldehyde-3-phosphate dehydrogenase | glyceraldehyde 3-phosphate(2-) + NAD(1-) + phosphate <-> 3-phosphonato-D-glyceroyl phosphate(4-) + hydron + NADH(2-) | cytosol | 1.2.1.12, 1.2.1.59 | HAKCLJGL_02221 or HAKCLJGL_02852 | -
phosphoglycerate kinase | 3-phosphonato-D-glycerate(3-) + ATP(4-) <-> 3-phosphonato-D-glyceroyl phosphate(4-) + ADP(3-) | cytosol | 2.7.2.3 | HAKCLJGL_00886 | -
hexokinase (D-glucose:ATP) | ATP(4-) + D-glucopyranose -> ADP(3-) + D-glucopyranose 6-phosphate(2-) + hydron | cytosol | 2.7.1.1, 2.7.1.2 | HAKCLJGL_01443 | -
glucose-6-phosphate isomerase | D-glucopyranose 6-phosphate(2-) <-> beta-D-fructofuranose 6-phosphate(2-) | cytosol | 5.3.1.9 | HAKCLJGL_05037 | -
fructose 6-phosphate aldolase | beta-D-fructofuranose 6-phosphate(2-) <-> dihydroxyacetone + glyceraldehyde 3-phosphate(2-) | cytosol | 4.1.2 | HAKCLJGL_03764 or HAKCLJGL_05125 | -
fructose-bisphosphate aldolase | beta-D-fructofuranose 1,6-bisphosphate(4-) <-> glycerone phosphate(2-) + glyceraldehyde 3-phosphate(2-) | cytosol | 4.1.2.13 | HAKCLJGL_00887 or HAKCLJGL_01815 | -
triose-phosphate isomerase | glycerone phosphate(2-) <-> glyceraldehyde 3-phosphate(2-) | cytosol | 5.3.1.1 | HAKCLJGL_05158 | -
phosphofructokinase | ATP(4-) + beta-D-fructofuranose 6-phosphate(2-) -> ADP(3-) + beta-D-fructofuranose 1,6-bisphosphate(4-) + hydron | cytosol | 2.7.1.11 | HAKCLJGL_05161 or HAKCLJGL_02279 | -
fructose-bisphosphatase | beta-D-fructofuranose 1,6-bisphosphate(4-) + H2O -> beta-D-fructofuranose 6-phosphate(2-) + phosphate | cytosol | 3.1.3.11 | HAKCLJGL_04826 or HAKCLJGL_05152 or HAKCLJGL_00877 or HAKCLJGL_00048 | -
glucose-6-phosphate phosphatase | D-glucopyranose 6-phosphate(2-) + H2O -> D-glucopyranose + phosphate | cytosol | 3.1.3.58, 3.1.3.9 | HAKCLJGL_03768 or HAKCLJGL_05256 or HAKCLJGL_01535 | -
pyruvate dehydrogenase | coenzyme A(4-) + NAD(1-) + pyruvate -> acetyl-CoA(4-) + CO2 + NADH(2-) | cytosol | 1.2.1, 1.2.1.51, 1.2.4.1 | HAKCLJGL_04561 and HAKCLJGL_04560 and HAKCLJGL_04562 | -
Glycogen synthase (ADPGlc) | ADP alpha-D-glucoside(2-) -> Glycogen + ADP(3-) + hydron | cytosol | - | HAKCLJGL_00408 | -
Glycogen phosphorylase | Glycogen + phosphate -> D-glucopyranose 1-phosphate(2-) | cytosol | - | HAKCLJGL_00409 or HAKCLJGL_00423 | -
Glucose-1-phosphatase | D-glucopyranose 1-phosphate(2-) + H2O -> D-glucopyranose + phosphate | cytosol | 3.1.3.10 | HAKCLJGL_01535 or HAKCLJGL_05197 or HAKCLJGL_00048 | -
1,4-alpha-glucan branching enzyme (glycogen -> bglycogen) | Glycogen -> Branching glycogen | cytosol | - | HAKCLJGL_00405 | -
Glycogen phosphorylase | Branching glycogen + phosphate -> D-glucopyranose 1-phosphate(2-) | cytosol | - | HAKCLJGL_00423 or HAKCLJGL_00409 | -
1,4-alpha-glucan branching enzyme (glycogen -> bglycogen) | Branching glycogen -> Glycogen | cytosol | - | HAKCLJGL_00406 | -
Glucose-1-phosphatase | D-glucopyranose 1-phosphate(2-) + H2O -> D-glucopyranose + phosphate | periplasm | 3.1.3.10 | HAKCLJGL_03515 or HAKCLJGL_04245 | -
phosphoglycerate mutase | 2-phosphonato-D-glycerate(3-) <-> 3-phosphonato-D-glycerate(3-) | cytosol | 5.4.2.1, 5.4.2.11, 5.4.2.12 | HAKCLJGL_03881 or HAKCLJGL_00184 | -

Subsystem: Glycolysis/Gluconeogenesis